One subsystem of CL_bin_8_pep (JianfengLiu1/Biohydrogen_GEMs_iMeta), a genome-scale metabolic model of an organism or community that the file does not name: 95 reactions and 62 genes.
The model file names no subsystems; reactions are grouped by the subsystem or pathway that their identifiers have in BiGG, VMH, KEGG or MetaCyc, so a group may be only a fragment of its pathway.

1. MNXR68734
   4-Hydroxy-benzyl alcohol [extracellular space] <-> 4-Hydroxy-benzyl alcohol [cytosol]

2. Trans-4-Hydroxy-L-proline transport (transport mechanism unknown - evidence from biolog data)
   Trans 4 Hydroxy L proline [extracellular space] <-> Trans 4 Hydroxy L proline [cytosol]

3. N acetyl D mannosamine proton symport
   N-Acetyl-D-mannosamine [extracellular space] + H+ [extracellular space] -> N-Acetyl-D-mannosamine [cytosol] + H+ [cytosol]

4. Dipeptide transport via ABC system ala-gln
   Ala-Gln [extracellular space] + ATP [cytosol] + H2O [cytosol] -> ADP [cytosol] + Ala-Gln [cytosol] + H+ [cytosol] + Phosphate [cytosol]

5. Dipeptide transport via ABC system ala-gly
   L-alanylglycine [extracellular space] + ATP [cytosol] + H2O [cytosol] -> ADP [cytosol] + L-alanylglycine [cytosol] + H+ [cytosol] + Phosphate [cytosol]

6. Dipeptide transport via ABC system ala-his
   Ala-His [extracellular space] + ATP [cytosol] + H2O [cytosol] -> ADP [cytosol] + Ala-His [cytosol] + H+ [cytosol] + Phosphate [cytosol]

7. Dipeptide transport via ABC system ala-leu
   Ala-Leu [extracellular space] + ATP [cytosol] + H2O [cytosol] -> ADP [cytosol] + Ala-Leu [cytosol] + H+ [cytosol] + Phosphate [cytosol]

8. Dipeptide transport via ABC system ala-thr
   Ala-L-Thr-L [extracellular space] + ATP [cytosol] + H2O [cytosol] -> ADP [cytosol] + Ala-L-Thr-L [cytosol] + H+ [cytosol] + Phosphate [cytosol]

9. L-alanine transport via ABC system
   L-Alanine [extracellular space] + ATP [cytosol] + H2O [cytosol] -> ADP [cytosol] + L-Alanine [cytosol] + H+ [cytosol] + Phosphate [cytosol]
   Genes: CL_bin_8_GM000787 or CL_bin_8_GM001482 or (CL_bin_8_GM001063 and CL_bin_8_GM001064 and CL_bin_8_GM001065 and CL_bin_8_GM001066 and CL_bin_8_GM001067)

10. L-aspartate transport via ABC system, EC 3.6.3.21
   L-Aspartate [extracellular space] + ATP [cytosol] + H2O [cytosol] -> ADP [cytosol] + L-Aspartate [cytosol] + H+ [cytosol] + Phosphate [cytosol]
   Genes: CL_bin_8_GM000787 or CL_bin_8_GM001482 or (CL_bin_8_GM000595 and CL_bin_8_GM001482)

11. L aspartate reversible transport via proton symport
   L-Aspartate [extracellular space] + H+ [extracellular space] -> L-Aspartate [cytosol] + H+ [cytosol]
   Genes: CL_bin_8_GM000702

12. Biotin ABC transporter
   ATP [cytosol] + Biotin [extracellular space] + H2O [cytosol] -> ADP [cytosol] + Biotin [cytosol] + H+ [cytosol] + Phosphate [cytosol]
   Genes: CL_bin_8_GM000316

13. Calcium efflux  via ABC system, EC 3.6.3.8
   ATP [cytosol] + Calcium [cytosol] + H2O [cytosol] -> ADP [cytosol] + Calcium [extracellular space] + H+ [cytosol] + Phosphate [cytosol]
   Genes: CL_bin_8_GM001611

14. Cadmium transport out via ABC system, EC 3.6.3.3, 3.6.3.46
   ATP [cytosol] + Cadmium [cytosol] + H2O [cytosol] -> ADP [cytosol] + Cadmium [extracellular space] + H+ [cytosol] + Phosphate [cytosol]
   Genes: CL_bin_8_GM000801

15. Methanethiol diffusion
   Methanethiol [extracellular space] <-> Methanethiol [cytosol]

16. L-cysteine transport via ABC system, EC 3.6.3.21
   ATP [cytosol] + L-Cysteine [extracellular space] + H2O [cytosol] -> ADP [cytosol] + L-Cysteine [cytosol] + H+ [cytosol] + Phosphate [cytosol]
   Genes: CL_bin_8_GM000595 or CL_bin_8_GM000787 or CL_bin_8_GM001482

17. Major Facilitator(MFS) TCDB:2.A.1.14.6
   Chloride [extracellular space] <-> Chloride [cytosol]
   Genes: CL_bin_8_GM000701

18. Copper transport via ABC system, EC 3.6.3.4
   ATP [cytosol] + Copper [extracellular space] + H2O [cytosol] -> ADP [cytosol] + Copper [cytosol] + H+ [cytosol] + Phosphate [cytosol]

19. Diacetyl diffusion
   Diacetyl [cytosol] <-> Diacetyl [extracellular space]

20. Dipeptide transport via ABC system  ala asp
   Ala L asp L [extracellular space] + ATP [cytosol] + H2O [cytosol] -> ADP [cytosol] + Ala L asp L [cytosol] + H+ [cytosol] + Phosphate [cytosol]
   Genes: CL_bin_8_GM000543 and CL_bin_8_GM001088

21. Dipeptide transport via ABC system  gly glu
   ATP [cytosol] + Gly glu L [extracellular space] + H2O [cytosol] -> ADP [cytosol] + Gly glu L [cytosol] + H+ [cytosol] + Phosphate [cytosol]
   Genes: CL_bin_8_GM000543 and CL_bin_8_GM001088

22. Dipeptide transport via ABC system  met ala
   ATP [cytosol] + H2O [cytosol] + Met L ala L C8H16N2O3S [extracellular space] -> ADP [cytosol] + H+ [cytosol] + Met L ala L C8H16N2O3S [cytosol] + Phosphate [cytosol]
   Genes: CL_bin_8_GM000543 and CL_bin_8_GM001088

23. Dipeptide transport via ABC system  gly asp
   ATP [cytosol] + Gly asp L [extracellular space] + H2O [cytosol] -> ADP [cytosol] + Gly asp L [cytosol] + H+ [cytosol] + Phosphate [cytosol]
   Genes: CL_bin_8_GM000543 and CL_bin_8_GM001088

24. Dipeptide transport via ABC system  gly pro L
   ATP [cytosol] + Gly pro L C7H12N2O3 [extracellular space] + H2O [cytosol] -> ADP [cytosol] + Gly pro L C7H12N2O3 [cytosol] + H+ [cytosol] + Phosphate [cytosol]
   Genes: CL_bin_8_GM000543 and CL_bin_8_GM001088

25. Dipeptide transport via ABC system  cgly
   ATP [cytosol] + Cys Gly [extracellular space] + H2O [cytosol] -> ADP [cytosol] + Cys Gly [cytosol] + H+ [cytosol] + Phosphate [cytosol]
   Genes: CL_bin_8_GM000543 and CL_bin_8_GM001088

26. Dipeptide transport via ABC system  ala glu
   Ala L glu L [extracellular space] + ATP [cytosol] + H2O [cytosol] -> ADP [cytosol] + Ala L glu L [cytosol] + H+ [cytosol] + Phosphate [cytosol]
   Genes: CL_bin_8_GM000543 and CL_bin_8_GM001088

27. Dipeptide transport via ABC system  gly asn
   ATP [cytosol] + Gly asn L [extracellular space] + H2O [cytosol] -> ADP [cytosol] + Gly asn L [cytosol] + H+ [cytosol] + Phosphate [cytosol]
   Genes: CL_bin_8_GM000543 and CL_bin_8_GM001088

28. S-methyl-5-thio-D-ribose 1-phosphate transport via diffusion
   5-Methylthio-5-deoxy-D-ribulose 1-phosphate [cytosol] -> 5-Methylthio-5-deoxy-D-ribulose 1-phosphate [extracellular space]

29. Iron (II) transport via ABC system
   ATP [cytosol] + Fe2+ [extracellular space] + H2O [cytosol] -> ADP [cytosol] + Fe2+ [cytosol] + H+ [cytosol] + Phosphate [cytosol]
   Genes: CL_bin_8_GM000404 or CL_bin_8_GM000560

30. Iron (III) transport via ABC system, EC 3.6.3.30
   ATP [cytosol] + Iron (Fe3+) [extracellular space] + H2O [cytosol] -> ADP [cytosol] + Iron (Fe3+) [cytosol] + H+ [cytosol] + Phosphate [cytosol]
   Genes: CL_bin_8_GM000065

31. FEexchange
   Iron (Fe3+) [extracellular space] <-> Iron (Fe3+) [cytosol]

32. Iron  III  dicitrate transport via ABC system
   ATP [cytosol] + 2 Citrate [extracellular space] + Iron (Fe3+) [extracellular space] + H2O [cytosol] -> ADP [cytosol] + 2 Citrate [cytosol] + Iron (Fe3+) [cytosol] + H+ [cytosol] + Phosphate [cytosol]
   Genes: (CL_bin_8_GM000795 and CL_bin_8_GM000796) or (CL_bin_8_GM000795 and CL_bin_8_GM001525) or (CL_bin_8_GM000795 and CL_bin_8_GM000796 and CL_bin_8_GM000797) or (CL_bin_8_GM000795 and CL_bin_8_GM000797 and CL_bin_8_GM001525)

33. Formate transport in via proton symport
   Formate [extracellular space] + H+ [extracellular space] -> Formate [cytosol] + H+ [cytosol]
   Genes: CL_bin_8_GM000327

34. D-galacturonate transport via proton symport, reversible
   D-Galacturonate [extracellular space] + H+ [extracellular space] -> D-Galacturonate [cytosol] + H+ [cytosol]
   Genes: CL_bin_8_GM001511

35. D-glucose transport via ABC system, EC 3.6.3.17
   ATP [cytosol] + D-Glucose [extracellular space] + H2O [cytosol] -> ADP [cytosol] + D-Glucose [cytosol] + H+ [cytosol] + Phosphate [cytosol]
   Genes: CL_bin_8_GM001128

36. L-glutamine transport via ABC system, EC 3.6.3.21
   ATP [cytosol] + L-Glutamine [extracellular space] + H2O [cytosol] -> ADP [cytosol] + L-Glutamine [cytosol] + H+ [cytosol] + Phosphate [cytosol]
   Genes: CL_bin_8_GM000122 or CL_bin_8_GM000595 or CL_bin_8_GM000787 or CL_bin_8_GM001482 or (CL_bin_8_GM000594 and CL_bin_8_GM000787)

37. L-glutamate transport via ABC system, EC 3.6.3.21
   ATP [cytosol] + L-Glutamate [extracellular space] + H2O [cytosol] -> ADP [cytosol] + L-Glutamate [cytosol] + H+ [cytosol] + Phosphate [cytosol]
   Genes: CL_bin_8_GM000595 or CL_bin_8_GM000787 or CL_bin_8_GM001482 or (CL_bin_8_GM000595 and CL_bin_8_GM001482)

38. L glutamate transport via proton symport  reversible
   L-Glutamate [extracellular space] + H+ [extracellular space] -> L-Glutamate [cytosol] + H+ [cytosol]
   Genes: CL_bin_8_GM000702

39. Na+/glutamate symport
   L-Glutamate [extracellular space] + Sodium [extracellular space] -> L-Glutamate [cytosol] + Sodium [cytosol]
   Genes: CL_bin_8_GM000702

40. Glycine betaine transport via ABC system
   ATP [cytosol] + Glycine betaine [extracellular space] + H2O [cytosol] -> ADP [cytosol] + Glycine betaine [cytosol] + H+ [cytosol] + Phosphate [cytosol]
   Genes: CL_bin_8_GM000893 or (CL_bin_8_GM000893 and CL_bin_8_GM000894)

41. Gly-Cys ABC transporters
   ATP [cytosol] + Gly-Cys [extracellular space] + H2O [cytosol] -> ADP [cytosol] + Gly-Cys [cytosol] + Phosphate [cytosol]

42. Dipeptide transport via ABC system gly-gln
   ATP [cytosol] + Gly-Gln [extracellular space] + H2O [cytosol] -> ADP [cytosol] + Gly-Gln [cytosol] + H+ [cytosol] + Phosphate [cytosol]

43. Tripeptide transport
   ATP [cytosol] + Glycine-glycine-glutamine tripeptide [extracellular space] + H2O [cytosol] -> ADP [cytosol] + Glycine-glycine-glutamine tripeptide [cytosol] + H+ [cytosol] + Phosphate [cytosol]

44. Gly-Leu ABC transporters
   ATP [cytosol] + Gly-Leu [extracellular space] + H2O [cytosol] -> ADP [cytosol] + Gly-Leu [cytosol] + Phosphate [cytosol]

45. Dipeptide transport via ABC system gly-met
   ATP [cytosol] + Gly-Met [extracellular space] + H2O [cytosol] -> ADP [cytosol] + Gly-Met [cytosol] + H+ [cytosol] + Phosphate [cytosol]

46. Gly-Phe ABC transporters
   ATP [cytosol] + Gly-Phe [extracellular space] + H2O [cytosol] -> ADP [cytosol] + Gly-Phe [cytosol] + Phosphate [cytosol]

47. Gly-Try ABC transporters
   ATP [cytosol] + Gly-Tyr [extracellular space] + H2O [cytosol] -> ADP [cytosol] + Gly-Tyr [cytosol] + Phosphate [cytosol]

48. GMP transport inout via proton symport
   GMP [extracellular space] + H+ [extracellular space] -> GMP [cytosol] + H+ [cytosol]

49. Glutathione transport
   ATP [cytosol] + Reduced glutathione [extracellular space] + H2O [cytosol] -> ADP [cytosol] + Reduced glutathione [cytosol] + H+ [cytosol] + Phosphate [cytosol]
   Genes: CL_bin_8_GM000276 or CL_bin_8_GM000595 or (CL_bin_8_GM000118 and CL_bin_8_GM000276) or (CL_bin_8_GM000118 and CL_bin_8_GM000276 and CL_bin_8_GM000545) or (CL_bin_8_GM000118 and CL_bin_8_GM000276 and CL_bin_8_GM000841) or (CL_bin_8_GM000118 and CL_bin_8_GM000276 and CL_bin_8_GM000545 and CL_bin_8_GM000841)

50. H2s transport (diffusion)
   Hydrogen sulfide [cytosol] <-> Hydrogen sulfide [extracellular space]
   Genes: none (spontaneous)

51. L-histidine transport via ABC system, EC 3.6.3.21
   ATP [cytosol] + H2O [cytosol] + L-Histidine [extracellular space] -> ADP [cytosol] + H+ [cytosol] + L-Histidine [cytosol] + Phosphate [cytosol]
   Genes: CL_bin_8_GM000595 or CL_bin_8_GM000787 or CL_bin_8_GM001021 or CL_bin_8_GM001482

52. L-isoleucine transport via ABC system
   ATP [cytosol] + H2O [cytosol] + L-Isoleucine [extracellular space] -> ADP [cytosol] + H+ [cytosol] + L-Isoleucine [cytosol] + Phosphate [cytosol]
   Genes: CL_bin_8_GM000787 or CL_bin_8_GM001482 or (CL_bin_8_GM001063 and CL_bin_8_GM001064 and CL_bin_8_GM001065 and CL_bin_8_GM001066 and CL_bin_8_GM001067)

53. Myo-Inositol transport (transport mechanism unknown - evidence from biolog data)
   Myo-Inositol [extracellular space] <-> Myo-Inositol [cytosol]

54. Inositol transport in via ABC transport
   ATP [cytosol] + H2O [cytosol] + Myo-Inositol [extracellular space] -> ADP [cytosol] + H+ [cytosol] + Myo-Inositol [cytosol] + Phosphate [cytosol]
   Genes: CL_bin_8_GM001128

55. Potassium transport via uniport (facilitated diffusion)
   Potassium [extracellular space] <-> Potassium [cytosol]
   Genes: CL_bin_8_GM000482

56. LACLt2
   L-Lactate [extracellular space] <-> L-Lactate [cytosol]

57. L-leucine transport via ABC system
   ATP [cytosol] + H2O [cytosol] + L-Leucine [extracellular space] -> ADP [cytosol] + H+ [cytosol] + L-Leucine [cytosol] + Phosphate [cytosol]
   Genes: CL_bin_8_GM000787 or CL_bin_8_GM001482 or (CL_bin_8_GM001063 and CL_bin_8_GM001064 and CL_bin_8_GM001065 and CL_bin_8_GM001066 and CL_bin_8_GM001067)

58. Lipoate transport via proton symport
   H+ [extracellular space] + Lipoate [extracellular space] -> H+ [cytosol] + Lipoate [cytosol]
   Genes: CL_bin_8_GM001129

59. Tripeptide transport
   ATP [cytosol] + H2O [cytosol] + Lysine-glutamine-glycine tripeptide [extracellular space] -> ADP [cytosol] + H+ [cytosol] + Lysine-glutamine-glycine tripeptide [cytosol] + Phosphate [cytosol]

60. MALTHPabc
   ATP [cytosol] + H2O [cytosol] + Maltoheptaose [extracellular space] -> ADP [cytosol] + H+ [cytosol] + Maltoheptaose [cytosol] + Phosphate [cytosol]
   Genes: CL_bin_8_GM001128

61. Maltohexaose transport via ABC system
   ATP [cytosol] + H2O [cytosol] + Maltohexaose [extracellular space] -> ADP [cytosol] + H+ [cytosol] + Maltohexaose [cytosol] + Phosphate [cytosol]
   Genes: CL_bin_8_GM001128

62. Maltotriose transport via ABC system, EC 3.6.3
   ATP [cytosol] + H2O [cytosol] + Maltotriose [extracellular space] -> ADP [cytosol] + H+ [cytosol] + Maltotriose [cytosol] + Phosphate [cytosol]
   Genes: CL_bin_8_GM001128

63. Maltose transport via ABC system, EC 3.6.3.19
   ATP [cytosol] + H2O [cytosol] + Maltose [extracellular space] -> ADP [cytosol] + H+ [cytosol] + Maltose [cytosol] + Phosphate [cytosol]
   Genes: CL_bin_8_GM001128

64. D-methionine transport via ABC system
   ATP [cytosol] + H2O [cytosol] + D-Methionine [extracellular space] -> ADP [cytosol] + H+ [cytosol] + D-Methionine [cytosol] + Phosphate [cytosol]
   Genes: CL_bin_8_GM000568 or CL_bin_8_GM000569 or CL_bin_8_GM000787

65. L methionine R oxide transport via ABC system
   ATP [cytosol] + H2O [cytosol] + L methionine R oxide [extracellular space] -> ADP [cytosol] + H+ [cytosol] + L methionine R oxide [cytosol] + Phosphate [cytosol]
   Genes: CL_bin_8_GM000568 or CL_bin_8_GM000787

66. L-methionine transport via ABC system
   ATP [cytosol] + H2O [cytosol] + L-Methionine [extracellular space] -> ADP [cytosol] + H+ [cytosol] + L-Methionine [cytosol] + Phosphate [cytosol]
   Genes: CL_bin_8_GM000568 or CL_bin_8_GM000569 or CL_bin_8_GM000787 or CL_bin_8_GM001482

67. Magnesium transport in/out via permease (no H+)
   Magnesium [cytosol] <-> Magnesium [extracellular space]
   Genes: CL_bin_8_GM000108 or CL_bin_8_GM000159 or CL_bin_8_GM000222 or CL_bin_8_GM000821 or CL_bin_8_GM000869

68. Manganese transport via ABC system, EC 3.6.3.35
   ATP [cytosol] + H2O [cytosol] + Manganese [extracellular space] -> ADP [cytosol] + H+ [cytosol] + Manganese [cytosol] + Phosphate [cytosol]
   Genes: CL_bin_8_GM000548 or (CL_bin_8_GM000769 and CL_bin_8_GM000770)

69. Phosphate transport via ABC system, EC 3.6.3.27
   ATP [cytosol] + H2O [cytosol] + Phosphate [extracellular space] -> ADP [cytosol] + H+ [cytosol] + 2 Phosphate [cytosol]
   Genes: CL_bin_8_GM000030 or CL_bin_8_GM000781 or CL_bin_8_GM000784 or (CL_bin_8_GM000100 and CL_bin_8_GM000781) or (CL_bin_8_GM000030 and CL_bin_8_GM000031 and CL_bin_8_GM000032 and CL_bin_8_GM000100)

70. Propanoyl phosphate transport (transport mechanism unknown - evidence from biolog data)
   Propanoyl phosphate [extracellular space] <-> Propanoyl phosphate [cytosol]

71. Diphosphate transport in via ABC system
   ATP [cytosol] + H2O [cytosol] + Diphosphate [extracellular space] -> ADP [cytosol] + H+ [cytosol] + Phosphate [cytosol] + Diphosphate [cytosol]
   Genes: CL_bin_8_GM000781

72. Tripeptide Opp3 transport
   ATP [cytosol] + H2O [cytosol] + Proline-histidine-glutamine tripeptide [extracellular space] -> ADP [cytosol] + H+ [cytosol] + Phosphate [cytosol] + Proline-histidine-glutamine tripeptide [cytosol]
   Genes: CL_bin_8_GM001087

73. L-proline transport via ABC system
   ATP [cytosol] + H2O [cytosol] + L-Proline [extracellular space] -> ADP [cytosol] + H+ [cytosol] + Phosphate [cytosol] + L-Proline [cytosol]
   Genes: CL_bin_8_GM000787 or CL_bin_8_GM001482 or (CL_bin_8_GM000893 and CL_bin_8_GM000894)

74. Putrescine transport via ABC system, EC 3.6.3.31
   ATP [cytosol] + H2O [cytosol] + Putrescine [extracellular space] -> ADP [cytosol] + H+ [cytosol] + Phosphate [cytosol] + Putrescine [cytosol]
   Genes: CL_bin_8_GM001128 or CL_bin_8_GM001336

75. Riboflavin transport in via proton symport
   H+ [extracellular space] + Riboflavin C17H20N4O6 [extracellular space] -> H+ [cytosol] + Riboflavin C17H20N4O6 [cytosol]
   Genes: CL_bin_8_GM000316

76. Tripeptide transport
   ATP [cytosol] + H2O [cytosol] + Serine-glutamine-glycine tripeptide [extracellular space] -> ADP [cytosol] + H+ [cytosol] + Phosphate [cytosol] + Serine-glutamine-glycine tripeptide [cytosol]
   Genes: CL_bin_8_GM001087

77. Sulfate transport in via proton symport
   H+ [extracellular space] + Sulfate [extracellular space] -> H+ [cytosol] + Sulfate [cytosol]
   Genes: CL_bin_8_GM000925

78. Spermidine transport via ABC system, EC 3.6.3.31
   ATP [cytosol] + H2O [cytosol] + Spermidine [extracellular space] -> ADP [cytosol] + H+ [cytosol] + Phosphate [cytosol] + Spermidine [cytosol]
   Genes: CL_bin_8_GM001128 or CL_bin_8_GM001336

79. Sulfate transport via ABC system, EC 3.6.3.25
   ATP [cytosol] + H2O [cytosol] + Sulfate [extracellular space] -> ADP [cytosol] + H+ [cytosol] + Phosphate [cytosol] + Sulfate [cytosol]
   Genes: CL_bin_8_GM001128 or CL_bin_8_GM001336

80. L-tartrate transport (transport mechanism unknown - evidence from biolog data)
   L-tartrate [extracellular space] <-> L-tartrate [cytosol]

81. Thiamine transport via ABC system
   ATP [cytosol] + H2O [cytosol] + Thiamin [extracellular space] -> ADP [cytosol] + H+ [cytosol] + Phosphate [cytosol] + Thiamin [cytosol]

82. Trehalose  transport via ABC system
   ATP [cytosol] + H2O [cytosol] + Trehalose [extracellular space] -> ADP [cytosol] + H+ [cytosol] + Phosphate [cytosol] + Trehalose [cytosol]
   Genes: CL_bin_8_GM001128

83. L-valine transport via ABC system
   ATP [cytosol] + H2O [cytosol] + L-Valine [extracellular space] -> ADP [cytosol] + H+ [cytosol] + Phosphate [cytosol] + L-Valine [cytosol]
   Genes: CL_bin_8_GM000787 or CL_bin_8_GM001482 or (CL_bin_8_GM001063 and CL_bin_8_GM001064 and CL_bin_8_GM001065 and CL_bin_8_GM001066 and CL_bin_8_GM001067)

84. Zinc transport via ABC system, EC 3.6.3.5
   ATP [cytosol] + H2O [cytosol] + Zinc [extracellular space] -> ADP [cytosol] + H+ [cytosol] + Phosphate [cytosol] + Zinc [cytosol]
   Genes: CL_bin_8_GM000801 or (CL_bin_8_GM000769 and CL_bin_8_GM000770)

85. Facilitated diffusion
   Folate [extracellular space] -> Folate [cytosol]
   Genes: CL_bin_8_GM000316

86. ADD_xyl
   Diphosphate [extracellular space] + H+ [extracellular space] -> Diphosphate [cytosol] + H+ [cytosol]

87. PIexchange
   Phosphate [extracellular space] <-> Phosphate [cytosol]

88. Acetoin transport via ABC system
   R Acetoin [extracellular space] + ATP [cytosol] + H2O [cytosol] -> R Acetoin [cytosol] + ADP [cytosol] + H+ [cytosol] + Phosphate [cytosol]
   Genes: CL_bin_8_GM000363 or CL_bin_8_GM000452

89. Acetoin efflux  via ABC system
   R Acetoin [cytosol] + ATP [cytosol] + H2O [cytosol] -> R Acetoin [extracellular space] + ADP [cytosol] + H+ [cytosol] + Phosphate [cytosol]
   Genes: CL_bin_8_GM000452

90. Cobalt (Co+2) transport via diffusion (extracellular to cytoplasm)
   Co2+ [cytosol] <-> Co2+ [extracellular space]
   Genes: CL_bin_8_GM000159 or CL_bin_8_GM000869

91. Cobalt transport via ABC system
   ATP [cytosol] + Co2+ [extracellular space] + H2O [cytosol] -> ADP [cytosol] + Co2+ [cytosol] + H+ [cytosol] + Phosphate [cytosol]
   Genes: CL_bin_8_GM000588 or (CL_bin_8_GM000315 and CL_bin_8_GM000316 and CL_bin_8_GM000317)

92. Nickel transport via ABC system, EC 3.6.3.24
   ATP [cytosol] + H2O [cytosol] + Nickel [extracellular space] -> ADP [cytosol] + H+ [cytosol] + Nickel [cytosol] + Phosphate [cytosol]
   Genes: CL_bin_8_GM000118 or CL_bin_8_GM000568 or (CL_bin_8_GM000118 and CL_bin_8_GM000841)

93. Nickel transport in/out via permease(noH+)
   Nickel [cytosol] <-> Nickel [extracellular space]
   Genes: CL_bin_8_GM000869

94. D-ribose transport via ABC system, EC 3.6.3.17
   ATP [cytosol] + H2O [cytosol] + D-Ribose [extracellular space] -> ADP [cytosol] + H+ [cytosol] + Phosphate [cytosol] + D-Ribose [cytosol]
   Genes: CL_bin_8_GM001128 or CL_bin_8_GM001142 or CL_bin_8_GM001501

95. D ribose transport out via ABC system
   ATP [cytosol] + H2O [cytosol] + D-Ribose [cytosol] -> ADP [cytosol] + H+ [cytosol] + Phosphate [cytosol] + D-Ribose [extracellular space]
   Genes: CL_bin_8_GM001142

Genes: CL_bin_8_GM000363, CL_bin_8_GM000452, CL_bin_8_GM000787, CL_bin_8_GM001482, CL_bin_8_GM001063, CL_bin_8_GM001064, CL_bin_8_GM001065, CL_bin_8_GM001066, CL_bin_8_GM001067, CL_bin_8_GM000595, CL_bin_8_GM000702, CL_bin_8_GM000316, CL_bin_8_GM001611, CL_bin_8_GM000801, CL_bin_8_GM000159, CL_bin_8_GM000869, CL_bin_8_GM000588, CL_bin_8_GM000315, CL_bin_8_GM000317, CL_bin_8_GM000701, CL_bin_8_GM000543, CL_bin_8_GM001088, CL_bin_8_GM000404, CL_bin_8_GM000560, CL_bin_8_GM000065, CL_bin_8_GM000795, CL_bin_8_GM000796, CL_bin_8_GM001525, CL_bin_8_GM000797, CL_bin_8_GM000327, CL_bin_8_GM001511, CL_bin_8_GM001128, CL_bin_8_GM000122, CL_bin_8_GM000594, CL_bin_8_GM000893, CL_bin_8_GM000894, CL_bin_8_GM000276, CL_bin_8_GM000118, CL_bin_8_GM000545, CL_bin_8_GM000841, CL_bin_8_GM001021, CL_bin_8_GM000482, CL_bin_8_GM001129, CL_bin_8_GM000568, CL_bin_8_GM000569, CL_bin_8_GM000108, CL_bin_8_GM000222, CL_bin_8_GM000821, CL_bin_8_GM000548, CL_bin_8_GM000769, CL_bin_8_GM000770, CL_bin_8_GM000030, CL_bin_8_GM000781, CL_bin_8_GM000784, CL_bin_8_GM000100, CL_bin_8_GM000031, CL_bin_8_GM000032, CL_bin_8_GM001087, CL_bin_8_GM001336, CL_bin_8_GM001142, CL_bin_8_GM001501, CL_bin_8_GM000925

Subsystem: Transport